Cardiolipin Biosynthesis CL(18:4(6Z,9Z,12Z,15Z)/20:4(5Z,8Z,11Z,14Z)/16:0/22:5(4Z,7Z,10Z,13Z,16Z)) (SMP0249974)

Organism: Homo sapiens
Category: Metabolite Pathway / Metabolic

Reactions among these elements:
1. Dihydroxyacetone phosphate + NADH => Glycerol 3-phosphate + NAD; enzyme: Glycerol-3-phosphate dehydrogenase [NAD(+)], cytoplasmic (GPD1)
2. Stearidonoyl-CoA + Glycerol 3-phosphate => Coenzyme A + LysoPA(18:4(6Z,9Z,12Z,15Z)/0:0); enzyme: Glycerol-3-phosphate acyltransferase (GPAM)
3. LysoPA(18:4(6Z,9Z,12Z,15Z)/0:0) + Arachidonyl-CoA => Coenzyme A + PA(18:4(6Z,9Z,12Z,15Z)/20:4(5Z,8Z,11Z,14Z)); enzyme: 1-Acyl-sn-glycerol-3-phosphate acyltransferase epsilon

Proteins:
Glycerol-3-phosphate dehydrogenase [NAD(+)], cytoplasmic (GPD1, P21695); 1-Acyl-sn-glycerol-3-phosphate acyltransferase epsilon (AGPAT5, Q9NUQ2); Phosphatidate cytidylyltransferase 2 (CDS2, O95674); CDP-diacylglycerol--glycerol-3-phosphate 3-phosphatidyltransferase, mitochondrial (PGS1, Q32NB8); Phosphatidylglycerophosphatase and protein-tyrosine phosphatase 1 (PTPMT1, Q8WUK0); Cardiolipin synthase (CRLS1, Q9UJA2); Glycerol-3-phosphate acyltransferase

Genes in the diagram:
GPAM

Metabolites:
Arachidonyl-CoA; CDP-DG(16:0/22:5(4Z,7Z,10Z,13Z,16Z)); Coenzyme A; Cytidine monophosphate; Cytidine triphosphate; Dihydroxyacetone phosphate; Glycerol 3-phosphate; Hydrogen Ion; LysoPA(18:4(6Z,9Z,12Z,15Z)/0:0); NAD; NADH; PA(18:4(6Z,9Z,12Z,15Z)/20:4(5Z,8Z,11Z,14Z)); PG(16:0/16:0); Phosphate; Pyrophosphate; Stearidonoyl-CoA; Water

Description:
Cardiolipin (CL) is an important component of the inner mitochondrial membrane where it constitutes about 20% of the total lipid composition. It is essential for the optimal function of numerous enzymes that are involved in mitochondrial energy metabolism (Wikipedia). Cardiolipin biosynthesis occurs mainly in the mitochondria, but there also exists an alternative synthesis route for CDP-diacylglycerol that takes place in the endoplasmic reticulum. This second route may supplement this pathway. All membrane-localized enzymes are coloured dark green in the image. First, dihydroxyacetone phosphate (or glycerone phosphate) from glycolysis is used by the cytosolic enzyme glycerol-3-phosphate dehydrogenase [NAD(+)] to synthesize sn-glycerol 3-phosphate. Second, the mitochondrial outer membrane enzyme glycerol-3-phosphate acyltransferase esterifies an acyl-group to the sn-1 position of sn-glycerol 3-phosphate to form 1-acyl-sn-glycerol 3-phosphate (lysophosphatidic acid or LPA). Third, the enzyme 1-acyl-sn-glycerol-3-phosphate acyltransferase converts LPA into phosphatidic acid (PA or 1,2-diacyl-sn-glycerol 3-phosphate) by esterifying an acyl-group to the sn-2 position of the glycerol backbone. PA is then transferred to the inner mitochondrial membrane to continue cardiolipin synthesis. Fourth, magnesium-dependent phosphatidate cytidylyltransferase catalyzes the conversion of PA into CDP-diacylglycerol. Fifth, CDP-diacylglycerol--glycerol-3-phosphate 3-phosphatidyltransferase synthesizes phosphatidylglycerophosphate (PGP). Sixth, phosphatidylglycerophosphatase and protein-tyrosine phosphatase dephosphorylates PGP to form phosphatidylglycerol (PG). Last, cardiolipin synthase catalyzes the synthesis of cardiolipin by transferring a phosphatidyl group from a second CDP-diacylglycerol to PG. It requires a divalent metal cation cofactor.

References:
PMID 16678169, PMID 21173190, PMID 22409430, PMID 18238778, PMID 16460752, PMID 24549054, PMID 7772607, PMID 14702039, PMID 17974005